One subsystem of 2025039.0 (lanl/friendlyNets), a genome-scale metabolic model of Pseudolactococcus reticulitermitis: 11 reactions and 11 genes.
The model file names no subsystems; reactions are grouped by the subsystem or pathway that their identifiers have in BiGG, VMH, KEGG or MetaCyc, so a group may be only a fragment of its pathway.

1. N-acetylmuramate 6-phosphate hydro-lyase (N-acetyl-D-glucosamine 6-phosphate forming), EC 4.2.1.126
   MurNAc 6-phosphate + H2O ⇌ D-Lactate + H+ + N-Acetyl-D-glucosamine 6-phosphate  (cytosol)
   Genes: WP_094784430.1

2. N-Acetyl-D-glucosamine-6-phosphate amidohydrolase, EC 3.5.1.25
   N-Acetyl-D-glucosamine 6-phosphate + H2O ⇌ Acetate + D-Glucosamine phosphate  (cytosol)
   Genes: WP_094784221.1 or WP_094784634.1

3. D-glucosamine-6-phosphate aminohydrolase (ketol isomerizing), EC 3.5.99.6
   H2O + D-Glucosamine phosphate → NH3 + D-fructose-6-phosphate  (cytosol)
   Genes: WP_094784159.1 or WP_094783646.1

4. D-Glucosamine 1-phosphate 1,6-phosphomutase, EC 5.4.2.10
   D-Glucosamine1-phosphate ⇌ D-Glucosamine phosphate  (cytosol)
   Genes: WP_094784713.1

5. ATP:N-acyl-D-mannosamine 6-phosphotransferase, EC 2.7.1.60
   N-Acetyl-D-mannosamine + ATP → N-Acetylmannosamine 6-phosphate + ADP + H+  (cytosol)
   Genes: WP_094783531.1

6. UDP-N-acetylmuramate:NADP+ oxidoreductase, EC 1.1.1.158, 1.3.1.98
   NADP + UDP-MurNAc ⇌ UDP-N-acetylglucosamine enolpyruvate + NADPH + H+  (cytosol)
   Genes: WP_094784682.1

7. Acetyl-CoA:D-glucosamine-1-phosphate N-acetyltransferase, EC 2.3.1.157
   D-Glucosamine1-phosphate + Acetyl-CoA → N-Acetyl-D-glucosamine1-phosphate + CoA + H+  (cytosol)
   Genes: WP_094784204.1 and WP_094784204.1

8. UTP:N-acetyl-alpha-D-glucosamine-1-phosphate uridylyltransferase, EC 2.7.7.23
   UTP + N-Acetyl-D-glucosamine1-phosphate → PPi + UDP-N-acetylglucosamine  (cytosol)
   Genes: WP_094784204.1 and WP_094784204.1

9. Phosphoenolpyruvate:UDP-N-acetyl-D-glucosamine 1-carboxyvinyl-transferase, EC 2.5.1.7
   UDP-N-acetylglucosamine + Phosphoenolpyruvate → Phosphate + UDP-N-acetylglucosamine enolpyruvate  (cytosol)
   Genes: WP_094784815.1 or WP_167373261.1

10. UDP-N-acetyl-D-glucosamine 4-epimerase, EC 5.1.3.2, 5.1.3.7
   UDP-N-acetylglucosamine → UDP-N-acetyl-D-galactosamine  (cytosol)

11. UDP-N-acetyl-D-glucosamine 2-epimerase, EC 5.1.3.14
   UDP-N-acetylglucosamine → UDP-N-acetyl-D-mannosamine  (cytosol)

Subsystem: Amino sugar and nucleotide sugar metabolism